Model Exported from COBRA Toolbox (emilpaulitz/PCM): Strigol biosynthesis
Organism: Arabidopsis thaliana
8 reactions and 4 genes.

- beta-Carotene <=> 9-cis-beta-Carotene in the chloroplast. beta-carotene 9-cis-all-trans isomerase (EC 5.2.1.14), encoded by D27. Rhea 34455, 34456; KEGG R10282; MetaNetX MNXR113639.
- O2, oxygen + 9-cis-beta-Carotene <=> 9-cis-10'-Apo-beta-carotenal + beta-Ionone in the chloroplast. 9-cis-beta-carotene:O2 oxidoreductase (9',10'-cleaving) (EC 1.13.11.68), encoded by CCD7. Rhea 34399, 34400; KEGG R10557; MetaNetX MNXR113887.
- 2 O2, oxygen + 9-cis-10'-Apo-beta-carotenal <=> Carlactone + (2E,4E,6E)-7-Hydroxy-4-methylhepta-2,4,6-trienal in the chloroplast. 9-cis-10'-apo-beta-carotenal:O2 oxidoreductase (14,15-cleaving, carlactone-forming) (EC 1.13.11.69), encoded by CCD8. Rhea 34403, 34404; KEGG R10558; MetaNetX MNXR196378.
- 3 O2, oxygen + 2 Carlactone <=> 2 H2O, water + 2 (11R)-Carlactonoic acid in the chloroplast. R13560 (EC 1.14.-.-), encoded by CYP711A1. KEGG R13560. Modified to account for stoichiometry; Mechanism unknown
- O2, oxygen + 2 (11R)-Carlactonoic acid <=> 2 H2O, water + 2 5-Deoxystrigol in the chloroplast. R13563, encoded by D27. KEGG R13563. Modified to account for stoichiometry; Mechanism unknown
- O2, oxygen + 2 5-Deoxystrigol <=> 2 Strigol in the chloroplast. R08990 (EC 1.14.13.-), encoded by D27. KEGG R08990; MetaNetX MNXR112476. Modified to account for stoichiometry; Mechanism unknown
- Strigol [chloroplast] => Strigol [cytosol]. Strigol transporter, no gene assigned.
Boundary reactions, chloroplast, leaves the system: (2E,4E,6E)-7-Hydroxy-4-methylhepta-2,4,6-trienal.